Cupriavidus_0 (cgj-tang/MAMBO_MCMC_run): D-Glutamine and D-glutamate metabolism
Organism: an organism or community that the file does not name
3 reactions and 3 genes.
The model file names no subsystems; reactions are grouped by the subsystem or pathway that their identifiers have in BiGG, VMH, KEGG or MetaCyc, so a group may be only a fragment of its pathway.

1. L-Glutamate racemase (rxn00193_c0), EC 5.1.1.3
   L-Glutamate <-> D-Glutamate  (cytosol_0)
   Genes: kb|g.551.peg.2685

2. UDP-N-acetylmuramoyl-L-alanine:D-glutamate ligase(ADP-forming) (rxn02008_c0), EC 6.3.2.9
   ATP + D-Glutamate + UDP-N-acetylmuramoyl-L-alanine -> ADP + Phosphate + H+ + UDP-N-acetylmuramoyl-L-alanyl-D-glutamate  (cytosol_0)
   Genes: kb|g.551.peg.2124

3. UDP-N-acetylmuramate:L-alanine ligase (ADP-forming) (rxn02286_c0), EC 6.3.2.8
   ATP + L-Alanine + UDP-MurNAc -> ADP + Phosphate + H+ + UDP-N-acetylmuramoyl-L-alanine  (cytosol_0)
   Genes: kb|g.551.peg.2143